One subsystem of Model Exported from COBRA Toolbox (emilpaulitz/PCM), a genome-scale metabolic model of an organism or community that the file does not name: 6 reactions and 1 gene.

1. 4-(2-carboxyphenyl)-4-oxobutanoyl-CoA dehydratase (cyclizing), EC 4.1.3.36
   2-Succinylbenzoyl-CoA => H2O, water + 1,4-Dihydroxy-2-naphthoyl-CoA  (chloroplast)
   Genes: lcl_NC_048267.1_prot_XP_034593543.1_2909
   Note: Evidence and GPR from Uniprot or BRENDA

2. 1,4-dihydroxy-2-naphthoyl-CoA hydrolase, EC 3.1.2.28
   H2O, water + 1,4-Dihydroxy-2-naphthoyl-CoA <=> CoA + 4 H+, proton + 1,4-Dihydroxy-2-naphthoate  (chloroplast)
   Genes: unknown gene

3. chorismate hydroxymutase, EC 5.4.4.2
   2 H+, proton + Chorismate <=> Isochorismate  (chloroplast)

4. 2-succinyl-5-enolpyruvyl-6-hydroxy-3-cyclohexene-1-carboxylate synthase, EC 2.2.1.9
   alpha-Ketoglutarate, 2-Oxoglutarate + 2 H+, proton + Isochorismate => CO2, carbon dioxide + 2-Succinyl-5-enolpyruvyl-6-hydroxy-3-cyclohexene-1-carboxylate  (chloroplast)
   Note: Imported from aragem model, gpr from Uniprot

5. 2-succinyl-6-hydroxy-2,4-cyclohexadiene-1-carboxylate synthase, EC 4.2.99.20
   2-Succinyl-5-enolpyruvyl-6-hydroxy-3-cyclohexene-1-carboxylate => Pyruvate + H+, proton + (1R,6R)-6-Hydroxy-2-succinylcyclohexa-2,4-diene-1-carboxylate  (chloroplast)
   Note: Imported from aragem model, gpr from Uniprot

6. (1R,6R)-6-hydroxy-2-succinylcyclohexa-2,4-diene-1-carboxylate hydrolyase (2-succinylbenzoate-forming), EC 4.2.1.113
   (1R,6R)-6-Hydroxy-2-succinylcyclohexa-2,4-diene-1-carboxylate => H2O, water + 2-Succinylbenzoate  (chloroplast)
   Note: Imported from aragem model, gpr from Uniprot

Subsystem: MetaCyc:1,4-dihydroxy-2-naphthoate biosynthesis II (plants)